Pyruvate metabolism in Salmonella enterica subsp enterica serovar Enteritidis str CDC 2010K 1445
Subsystem of AGORA2 Salmonella enterica subsp enterica serovar Enteritidis str CDC 2010K 1445, a genome-scale metabolic model of Salmonella enterica subsp enterica serovar Enteritidis str CDC 2010K 1445, version 2.01. It holds 24 reactions and 33 genes.

- Aminoacetaldehyde + H2O + NAD+ <=> Glycine + 2 H+ + NADH in the cytosol. aldehyde dehydrogenase (aminoacetaldehyde, nad[c]) (EC 1.2.1.3), encoded by SEEE1445_RS29785.
- CO2 + NADH + Succinyl-CoA => 2-Oxoglutarate + CoA + NAD+ in the cytosol. 2-Oxogluterate synthase (EC 1.2.4.2, 1.8.1.4, 2.3.1.61), encoded by SEEE1445_RS24175 or SEEE1445_RS24180.
- D-Glyceraldehyde + H+ + NADH <=> Glycerol + NAD+ in the cytosol. alcohol dehydrogenase (glycerol) (EC 1.1.1.1), encoded by SEEE1445_RS40720 or SEEE1445_RS36410 or SEEE1445_RS35410.
- H2O + (S)-lactaldehyde + NAD+ => 2 H+ + L-lactate + NADH in the cytosol. Lactaldehyde Dehydrogenase (EC 1.2.1.22), encoded by SEEE1445_RS25320 or SEEE1445_RS40395.
- 2 Ferricytochrome c + L-lactate => 2 Ferrocytochrome C + 2 H+ + Pyruvate in the cytosol. L-Lactate dehydrogenase, irreversible, encoded by SEEE1445_RS25390.
- D-lactate + NAD+ <=> H+ + NADH + Pyruvate in the cytosol. D-Lactate Dehydrogenase (EC 1.1.1.28), encoded by SEEE1445_RS29425 or SEEE1445_RS35815.
- CoA + Pyruvate => Acetyl-CoA + Formate in the cytosol. pyruvate formate lyase (EC 2.3.1.54), encoded by (SEEE1445_RS32750 or SEEE1445_RS42990 or SEEE1445_RS31670 or SEEE1445_RS40035) or (SEEE1445_RS40030 or SEEE1445_RS42980 or SEEE1445_RS31675).
- Acetaldehyde + CoA + NAD+ <=> Acetyl-CoA + H+ + NADH in the cytosol. acetaldehyde dehydrogenase (acetylating) (EC 1.2.1.10), encoded by SEEE1445_RS38370 or SEEE1445_RS36410.
- Acetyl-CoA + Carboxybiotin-carboxyl-carrier protein => Holocarboxylase (biotin covalent bound to Lys residue of apoC) + Malonyl-CoA in the cytosol. Acetyl-CoA:carbon-dioxide ligase (ADP-forming) (EC 6.4.1.2), encoded by SEEE1445_RS26530 and SEEE1445_RS39505.
- Acetyl-CoA + CO2 + Reduced ferredoxin <=> CoA + Oxidized ferredoxin + H+ + Pyruvate in the cytosol. Pyruvate-flavodoxin oxidoreductase (EC 1.2.7.-) (EC 1.2.7.1), encoded by SEEE1445_RS35830.
- H2O + Pyruvate + Ubiquinone-8 => Acetate + CO2 + Ubiquinol-8 in the cytosol. pyruvate oxidase (EC 1.2.2.2), encoded by SEEE1445_RS31935.
- Acetate + ATP <=> Acetyl phosphate + ADP in the cytosol. acetate kinase (EC 2.7.2.1), encoded by SEEE1445_RS26675 or SEEE1445_RS32745.
- Acetyl phosphate + H2O => Acetate + H+ + phosphate in the cytosol. acylphosphatase (2) (EC 3.6.1.7), encoded by SEEE1445_RS43330.
- Acetyl-CoA + phosphate <=> Acetyl phosphate + CoA in the cytosol. phosphotransacetylase (EC 2.3.1.8), encoded by SEEE1445_RS26670.
- H+ + Pyruvate => Acetaldehyde + CO2 in the cytosol. pyruvate decarboxylase (EC 4.1.1.1), encoded by SEEE1445_RS26310.
- L-lactate + Ubiquinone-8 => Pyruvate + Ubiquinol-8 in the cytosol. L-Lactate dehydrogenase (ubiquinone) (EC 1.1.2.3), encoded by SEEE1445_RS25390.
- L-lactate + Menaquinone 8 => Menaquinol 8 + Pyruvate in the cytosol. L-Lactate dehydrogenase (menaquinone) (EC 1.1.2.3), encoded by SEEE1445_RS25390.
- L-malate + NADP+ => CO2 + NADPH + Pyruvate in the cytosol. Malic Enzyme (NADP) (EC 1.1.1.40), encoded by SEEE1445_RS38330.
- Dihydroxyacetone phosphate => methylglyoxal + phosphate in the cytosol. Methylglyoxal Synthase (EC 4.2.3.3), encoded by SEEE1445_RS43295.
- Reduced glutathione + methylglyoxal => (R)-S-lactoylglutathionate(1-) in the cytosol. Lactoylglutathione Lyase (EC 4.4.1.5), encoded by SEEE1445_RS34775.
- H2O + (R)-S-lactoylglutathionate(1-) => Reduced glutathione + H+ + D-lactate in the cytosol. Hydroxyacylglutathione Hydrolase (EC 3.1.2.6), encoded by SEEE1445_RS45640.
- 2 Ferricytochrome c + D-lactate => 2 Ferrocytochrome C + 2 H+ + Pyruvate in the cytosol. D-Lactate dehydrogenase irreversible (EC 1.1.2.4, 1.1.2.5), encoded by SEEE1445_RS35815 or SEEE1445_RS29425.
- D-lactate + Ubiquinone-8 => Pyruvate + Ubiquinol-8 in the cytosol. D-lactate dehydrogenase (EC 1.1.2.4), encoded by SEEE1445_RS35815 or SEEE1445_RS29425.
- H+ + Oxaloacetate + phosphate <=> CO2 + H2O + Phosphoenolpyruvate in the cytosol. phosphoenolpyruvate carboxylase, reversible (EC 4.1.1.31), encoded by SEEE1445_RS40010.

Genes: SEEE1445_RS29785, SEEE1445_RS38370, SEEE1445_RS36410, SEEE1445_RS26530, SEEE1445_RS39505, SEEE1445_RS26675, SEEE1445_RS32745, SEEE1445_RS43330, SEEE1445_RS24175, SEEE1445_RS24180, SEEE1445_RS40720, SEEE1445_RS35410, SEEE1445_RS35815, SEEE1445_RS29425, SEEE1445_RS45640, SEEE1445_RS25320, SEEE1445_RS40395, SEEE1445_RS34775, SEEE1445_RS25390, SEEE1445_RS38330, SEEE1445_RS43295, SEEE1445_RS32750, SEEE1445_RS42990, SEEE1445_RS31670, SEEE1445_RS40035, SEEE1445_RS40030, SEEE1445_RS42980, SEEE1445_RS31675, SEEE1445_RS35830, SEEE1445_RS31935, SEEE1445_RS40010, SEEE1445_RS26670, SEEE1445_RS26310